Reactions with no subsystem in Streptococcus pyogenes STAB1102
Subsystem of 1437008.3 (emmamglass/PATHGENN), a genome-scale metabolic model of Streptococcus pyogenes STAB1102. It holds 39 reactions and 76 genes.
Identifiers like rhj:HZY79_12550 are KEGG genes, often of other species, which seem to stand in for this genome's matching genes.

1. 4-(phosphonooxy)threonine:NAD oxidoreductase (rxn11663_c), EC 1.1.1.262
   NAD + 4-(Phosphonooxy)-threonine -> NADH + CO2 + 3-Amino-2-oxopropyl phosphate  (cytosol)
   Genes: rhj:HZY79_12550

2. Fructokinase (rxn33497_c), EC 2.7.1.1, 2.7.1.4
   ATP + D-Fructose <-> D-fructose-6-phosphate + ADP + H+  (cytosol)
   Genes: spyh:L897_07400

3. Monocarboxylic acid amide amidohydrolase (rxn06522_c), EC 3.5.1.4
   Monocarboxylic acid amide + H2O <-> Carboxylic acid + NH3  (cytosol)
   Genes: spyh:L897_08485 or lagg:B0E33_10030 or spg:SpyM3_0618 or vei:Veis_0353

4. 6-Phospho-Beta-D-Glucosyl-(1->4)-D-Glucose 6-Phosphoglucohydrolase (rxn15078_c), EC 3.2.1.86
   cellobiose 6-phoshate + H2O <-> beta-D-Glucose + beta-D-Glucose 6-phosphate  (cytosol)
   Genes: spm:spyM18_1338 or spa:M6_Spy0500 or spyh:L897_06530

5. N-Acetylmuramoyl-Ala amidohydrolase (rxn02875_c), EC 3.5.1.28
   N-Acetylmuramoyl-Ala + H2O <-> N-Acetyl-D-muramoate + L-Alanine  (cytosol)
   Genes: roc:HF520_02550 or cdj:BFC22_03470 or strn:SNAG_0077 or aoe:Clos_2439 or ciu:G4D55_17695 or aur:HMPREF9243_1865

6. ATP:adenylylsulfate 3'-phosphotransferase (rxn03372_c), EC 2.7.1.25
   Adenylylselenate + ATP <-> 3'-Phosphoadenylylselenate + ADP + H+  (cytosol)
   Genes: cfm:BJL90_12025 or gur:Gura_3828 or rpd:RPD_1153 or bvl:BF3285c1_0489 or fer:FNB15_04195 or rpe:RPE_1761

7. ATP:N-acetyl-D-glucosamine 1-phosphotransferase (rxn15882_c), EC 2.7.1.162
   N-Acetyl-beta-D-glucosamine + ATP <-> 2-acetamido-2-deoxy-1-O-phosphonato-alpha-D-glucopyranose + ADP + H+  (cytosol)
   Genes: cgrn:4412665_01849 or sgn:SGRA_0649

8. CTP:tRNA cytidylyltransferase (rxn16221_c), EC 2.7.7.72
   tRNA with a 3' cytidine + CTP <-> tRNA with a 3' CC + PPi + H+  (cytosol)
   Genes: cni:Calni_0967 or spg:SpyM3_0587 or jpo:G7058_11125 or asac:ATHSA_1830

9. ATP:tRNA adenylyltransferase (rxn16223_c), EC 2.7.7.72
   tRNA with a 3' CC + ATP <-> tRNA with a 3' CCA end + PPi + H+  (cytosol)
   Genes: cni:Calni_0967 or spg:SpyM3_0587 or jpo:G7058_11125 or asac:ATHSA_1830

10. 3'(2'),5'-BISPHOSPHATE-NUCLEOTIDASE-RXN (rxn32810_c), EC 3.1.3.7
   Adenosine 3-5-bisphosphate + H2O -> Phosphate + AMP  (cytosol)
   Genes: spg:SpyM3_0470 or kst:KSMBR1_2007 or dal:Dalk_2742 or roc:HF520_08895

11. Udp Glucose Nad 6 Oxidoreductase (rxn31394_c)
   UDP-glucose + H2O + NAD -> UDPglucuronate + NADH + 4 H+  (cytosol)
   Genes: sst:SSUST3_0748 or spy:SPy_0542 or spg:SpyM3_1852

12. precorrin-6Y C5,15-methyltransferase (decarboxylating) (rxn04051_c), EC 2.1.1.132
   Cobalt-precorrin 6B + 2 S-Adenosyl-L-methionine <-> Cobalt-precorrin 8 + CO2 + 2 S-Adenosyl-homocysteine + H+  (cytosol)
   Genes: mvu:Metvu_1478 or ful:C4N20_15065 or mfe:Mefer_0878 or eav:EH197_13965

13. tRNA-guanine:queuine tRNA-ribosyltransferase (rxn06485_c), EC 2.4.2.29
   Base Q + tRNA guanine <-> tRNA queuine + Guanine  (cytosol)
   Genes: psf:PSE_3210 or spm:spyM18_0189

14. Udp-Glucose:1,2-Diacyl-3-O-(Alpha-D-Glucopyranosyl)-Sn-Glycerol (1->2) Glucosyltransferase (rxn06869_c), EC 2.4.1.208
   1,2-Diacyl-3-O-(alpha-D-glucopyranosyl)-sn-glycerol + UDP-glucose <-> Glcalpha1->2Glcalpha1->3acyl2Gro + UDP  (cytosol)
   Genes: abae:CL176_09770 or spy:SPy_0515

15. Acylphosphatase (rxn34191_c), EC 3.6.1.7
   H2O + 1,3-Bisphospho-D-glycerate -> Phosphate + H+ + 3-Phosphoglycerate  (cytosol)
   Genes: spm:spyM18_0405

16. Pled (rxn26310_c), EC 2.7.7.65
   2 GTP <-> cdiGMP + 2 PPi + 2 H+  (cytosol)
   Genes: pgo:FSB84_16470 or asoc:CB4_03438 or nam:NAMH_1049 or pfac:PFJ30894_00939 or mac:MA_2445

17. Cyanoglycoside glucohydrolase (rxn32425_c), EC 3.2.1.21
   Cyanoglycoside + H2O <-> Cyanohydrin + D-Glucose  (cytosol)
   Genes: noa:BKM31_32915

18. B-Galactosidase (rxn29965_c), EC 3.2.1.108, 3.2.1.23
   Galactose + D-Glucose -> LACT + H2O  (cytosol)
   Genes: spyh:L897_06485

19. Citrate Oxaloacetate-Lyase (Forming Acetate From The Pro-S Carboxymethyl Group Of Citrate) (rxn00265_c), EC 4.1.3.6
   Citrate <-> Oxaloacetate + Acetate  (cytosol)
   Genes: spg:SpyM3_0834 or spg:SpyM3_0833 or spi:MGAS10750_Spy1055

20. O3-Acetyl-L-serine acetate-lyase (adding hydrogen sulfide) (rxn33241_c), EC 2.5.1.47, 2.5.1.49
   H2S2O3 + O-Acetyl-L-serine + trdrd <-> Acetate + H+ + Sulfite + L-Cysteine + trdox  (cytosol)
   Genes: spy:SPy_1618 or mbry:B1812_01580

21. Acetate:citrate-(pro-3S)-lyase(thiol-form) ligase (AMP-forming) (rxn06694_c), EC 6.2.1.22
   Citrate (pro-3S)-lyase (thiol form) + ATP + Acetate <-> Citrate (pro-3S)-lyase (acetyl form) + PPi + AMP + H+  (cytosol)
   Genes: stz:SPYALAB49_000901

22. Hydrogen Sulfide Nadp Oxidoreductase (rxn31408_c)
   3 H2O + NADP + H2S <-> NADPH + 5 H+ + Sulfite  (cytosol)
   Genes: ble:BleG1_0799 or rpc:RPC_0660

23. 2'-Deoxyribonucleoside Triphosphate:Oxydized-Thioredoxin 2'-Oxidoreductase (rxn06648_c), EC 1.17.4.2
   2'-Deoxyribonucleoside triphosphate + H2O + trdox <-> Ribonucleoside triphosphate + trdrd  (cytosol)
   Genes: cace:CACET_c36640

24. Dihydrolipoamide Dehydrogenase (rxn38078_c), EC 1.8.1.4
   NAD + Dihydrolipoamide <-> NADH + H+ + Lipoamide  (cytosol)
   Genes: stg:MGAS15252_0782

25. PYRUVATEDECARB-RXN (rxn38276_c), EC 1.2.4.1
   Lipoamide + Pyruvate + H+ -> CO2 + S-Acetyldihydrolipoamide  (cytosol)
   Genes: spm:spyM18_1009 or spz:M5005_Spy0752

26. 3-Methyl-2-Oxobutanoate:Lipoamide Oxidoreductase(Decarboxylating And Acceptor-2-Methylpropanoylating) (rxn30541_c), EC 1.2.4.4
   H+ + 3-Methyl-2-oxobutanoate + Lipoamide -> S-(2-Methylpropionyl)-dihydrolipoamide + CO2  (cytosol)
   Genes: phm:PSMK_10410

27. 2-oxoisovalerate dehydrogenase, putative / 3-methyl-2-oxobutanoate dehydrogenase, putative / branched-chain alpha-keto acid dehydrogenase E1 alpha subunit, putative (rxn31250_c), EC 1.2.4.4
   2-Oxo-3-methylvalerate + H+ + Lipoamide <-> S-(2-Methylbutanoyl)-dihydrolipoamide + CO2  (cytosol)
   Genes: phm:PSMK_10410

28. Atp:L-Selenomethione S-Adenosyltransferase (rxn03264_c), EC 2.5.1.6
   Selenomethionine + H2O + ATP <-> Se-Adenosylselenomethionine + Phosphate + PPi + H+  (cytosol)
   Genes: spm:spyM18_1372 or spy:SPy_0538

29. [enzyme]-S-sulfanylcysteine:tRNA-uridine sulfurtransferase(ATP-hydrolysing) (rxn14132_c), EC 2.8.1.4
   tRNA uridine + C15812 + ATP <-> tRNA containing s2U + C15811 + PPi + AMP  (cytosol)
   Genes: spyh:L897_09135

30. rxn03282 (rxn03282_c), EC 1.1.1.1
   5beta-Cholestane-3alpha,7alpha,26-triol + NAD <-> 3alpha,7alpha-Dihydroxy-5beta-cholestan-26-al + NADH + H+  (cytosol)
   Genes: std:SPPN_10495

31. UDP-N-acetyl-D-glucosamine:protein-O-beta-N-acetyl-D-glucosaminyl transferase (rxn16520_c), EC 2.4.1.255
   [Protein]-L-serine + UDP-N-acetylglucosamine <-> [Protein]-3-O-(N-acetyl-D-glucosaminyl)-L-serine + UDP  (cytosol)
   Genes: boh:AKI39_10420

32. Purine-Nucleoside:Phosphate Ribosyltransferase (rxn01684_c), EC 2.4.2.1
   Purine + Ribose 1-phosphate -> Nebularine + Phosphate  (cytosol)
   Genes: spa:M6_Spy0716 or stz:SPYALAB49_000724

33. glutathione-disulfide reductase (rxn34789_c), EC 1.8.1.7
   NADH + H+ + Oxidized glutathione <-> NAD + 2 GSH  (cytosol)
   Genes: spg:SpyM3_0546

34. 2-dehydro-L-idonate:NADP+ 5-oxidoreductase (rxn15833_c), EC 1.1.1.274
   2-Dehydro-D-galactonate + NADP <-> 2,5-diketo-D-gluconate + NADPH + H+  (cytosol)
   Genes: phh:AFB00_14495

35. Nicotinate Nucleotide Pyrophosphate Phosphoribosyltransferase Carboxylating (rxn31437_c)
   3 Quinolinate + H+ + 5 PRPP -> 13 CO + 6 PPi + 3 Nicotinate ribonucleotide  (cytosol)
   Genes: spz:M5005_Spy0170

36. Biomass Reaction (biomass_GmPos)
   0.4 Protein biosynthesis + 0.15 RNA transcription + 0.05 DNA replication + 0.05 Lipid + 0.2 Cell Wall polymer + 0.2 Cofactor Pool + 20 H2O + 20 ATP -> Biomass + 20 ADP + 20 Phosphate  (cytosol)

37. Hydrogen selenide:NADP+ oxidoreductase (rxn06418_c), EC 1.8.1.2
   3 H2O + 3 NADPH + Selenide -> 3 NADP + 10 H+ + Selenite  (cytosol)

38. Acetyl-Coa Carboxylase (Biotin-Dependent) (rxn34705_c), EC 6.4.1.2
   Carboxybiotin-carboxyl-carrier protein + Acetyl-CoA <-> Holo-[carboxylase] + Malonyl-CoA  (cytosol)
   Genes: spi:MGAS10750_Spy1544 or sph:MGAS10270_Spy1551

39. biotin carboxylase (rxn34708_c), EC 6.3.4.14
   ATP + H2CO3 + Holo-[carboxylase] <-> ADP + Phosphate + H+ + Carboxybiotin-carboxyl-carrier protein  (cytosol)
   Genes: spm:spyM18_1817